A KEGG organism pathway
Organism: Brevundimonas sp. M20 (Prokaryotes > Bacteria > Alphaproteobacteria > Brevundimonas)
Projected from a reference pathway through KEGG orthologs, so not all of it need apply to this organism.
Only part of this genome's gene assignments is listed here.

Genes
ptsP (FKQ52_15470): phosphotransferase system, enzyme I, PtsP [K08484; EC 2.7.3.9]

The pathway described above: Phosphotransferase system (PTS) - Brevundimonas sp. M20
KEGG pathway breu02060
Class: Environmental Information Processing > Membrane transport

The phosphoenolpyruvate (PEP)-dependent phosphotransferase system (PTS) is a major mechanism used by bacteria for uptake of carbohydrates, particularly hexoses, hexitols, and disaccharides, where the source of energy is from PEP. The PTS consists of two general components, enzyme I (EI) and histidine phosphocarrier protein (HPr), and of membrane-bound sugar specific permeases (enzymes II). Each enzyme II (EII) complex consists of one or two hydrophobic integral membrane domains (domains C and D) and two hydrophilic domains (domains A and B). EII complexes may exist as distinct proteins or as a single multidomain protein. The PTS catalyzes the uptake of carbohydrates and their conversion into their respective phosphoesters during transport. There are four successive phosphoryl transfers in the PTS. Initial autophosphorylation of EI, using PEP as a substrate, is followed by transfer of the phosphoryl group from EI to HPr. EIIA catalyzes the self-phosphoryl transfer from HPr after which the phosphoryl group is transferred to histidine or cysteine residues of EIIB. The sugar is transported through the membrane-bound EIIC and is phosphorylated by the appropriate sugar-specific EIIB.
